Cardiolipin Biosynthesis CL(20:5(5Z,8Z,11Z,14Z,17Z)/14:0/20:5(5Z,8Z,11Z,14Z,17Z)/20:2(11Z,14Z)) (SMP0229496)

Organism: Homo sapiens
Category: Metabolite Pathway / Metabolic

Reactions among these elements
1. Dihydroxyacetone phosphate + NADH => Glycerol 3-phosphate + NAD; enzyme: Glycerol-3-phosphate dehydrogenase [NAD(+)], cytoplasmic (GPD1)
2. Eicosapentaenoyl-CoA + Glycerol 3-phosphate => Coenzyme A + LysoPA(20:5(5Z,8Z,11Z,14Z,17Z)/0:0); enzyme: Glycerol-3-phosphate acyltransferase (GPAM)

Proteins
Glycerol-3-phosphate dehydrogenase [NAD(+)], cytoplasmic (GPD1, P21695); 1-Acyl-sn-glycerol-3-phosphate acyltransferase epsilon (AGPAT5, Q9NUQ2); Phosphatidate cytidylyltransferase 2 (CDS2, O95674); CDP-diacylglycerol--glycerol-3-phosphate 3-phosphatidyltransferase, mitochondrial (PGS1, Q32NB8); Phosphatidylglycerophosphatase and protein-tyrosine phosphatase 1 (PTPMT1, Q8WUK0); Cardiolipin synthase (CRLS1, Q9UJA2); Glycerol-3-phosphate acyltransferase

Genes in the diagram
GPAM

Metabolites
Coenzyme A; Cytidine monophosphate; Cytidine triphosphate; Dihydroxyacetone phosphate; Eicosapentaenoyl-CoA; Glycerol 3-phosphate; Hydrogen Ion; LysoPA(20:5(5Z,8Z,11Z,14Z,17Z)/0:0); NAD; NADH; PA(20:5(5Z,8Z,11Z,14Z,17Z)/14:0); PG(16:0/16:0); Phosphate; Pyrophosphate; Tetradecanoyl-CoA ; Water

Summary
Cardiolipin (CL) is an important component of the inner mitochondrial membrane where it constitutes about 20% of the total lipid composition. It is essential for the optimal function of numerous enzymes that are involved in mitochondrial energy metabolism (Wikipedia). Cardiolipin biosynthesis occurs mainly in the mitochondria, but there also exists an alternative synthesis route for CDP-diacylglycerol that takes place in the endoplasmic reticulum. This second route may supplement this pathway. All membrane-localized enzymes are coloured dark green in the image. First, dihydroxyacetone phosphate (or glycerone phosphate) from glycolysis is used by the cytosolic enzyme glycerol-3-phosphate dehydrogenase [NAD(+)] to synthesize sn-glycerol 3-phosphate. Second, the mitochondrial outer membrane enzyme glycerol-3-phosphate acyltransferase esterifies an acyl-group to the sn-1 position of sn-glycerol 3-phosphate to form 1-acyl-sn-glycerol 3-phosphate (lysophosphatidic acid or LPA). Third, the enzyme 1-acyl-sn-glycerol-3-phosphate acyltransferase converts LPA into phosphatidic acid (PA or 1,2-diacyl-sn-glycerol 3-phosphate) by esterifying an acyl-group to the sn-2 position of the glycerol backbone. PA is then transferred to the inner mitochondrial membrane to continue cardiolipin synthesis. Fourth, magnesium-dependent phosphatidate cytidylyltransferase catalyzes the conversion of PA into CDP-diacylglycerol. Fifth, CDP-diacylglycerol--glycerol-3-phosphate 3-phosphatidyltransferase synthesizes phosphatidylglycerophosphate (PGP). Sixth, phosphatidylglycerophosphatase and protein-tyrosine phosphatase dephosphorylates PGP to form phosphatidylglycerol (PG). Last, cardiolipin synthase catalyzes the synthesis of cardiolipin by transferring a phosphatidyl group from a second CDP-diacylglycerol to PG. It requires a divalent metal cation cofactor.

References
PMID 16678169, PMID 21173190, PMID 22409430, PMID 18238778, PMID 16460752, PMID 24549054, PMID 7772607, PMID 14702039, PMID 17974005